One subsystem of Path2Models BMID000000141362, a genome-scale metabolic model of Lactobacillus buchneri (strain NRRL B-30929): 9 reactions and 11 genes.
The model assigns no subsystems; reactions are grouped by the KEGG pathway of their KEGG reaction, so a group may be only a fragment of its pathway. Arrows are two-way because the pipeline did not curate directions.

1. L-Glutamate:ammonia ligase (ADP-forming), EC 6.3.1.2
   H(+) + L-glutamine zwitterion + ADP + phosphate <=> NH4(+) + ATP + L-glutamate  (intracellular)
   Genes: Lbuc_1159 or MetaCyc_GJNY_1209_MONOMER
   KEGG R00253

2. L-Glutamate:NADP+ oxidoreductase (deaminating), EC 1.4.1.13, 1.4.1.2, 1.4.1.3, 1.4.1.4
   H2O + NADP(+) + L-glutamate <=> H(+) + NH4(+) + 2-oxoglutarate + NADPH  (intracellular)
   Genes: Lbuc_0172 or MetaCyc_GJNY_175_MONOMER
   KEGG R00248

3. L-glutamate:NAD+ oxidoreductase (deaminating), EC 1.4.1.2, 1.4.1.3, 1.4.1.4
   H2O + NAD(+) + L-glutamate <=> H(+) + NADH(2-) + NH4(+) + 2-oxoglutarate  (intracellular)
   Genes: Lbuc_0172
   KEGG R00243

4. L-glutamate:NAD+ oxidoreductase (transaminating), EC 1.4.1.14
   H(+) + NADH(2-) + 2-oxoglutarate + L-glutamine zwitterion <=> NAD(+) + 2 L-glutamate  (intracellular)
   Genes: Lbuc_0172 or Lbuc_1241
   KEGG R00093

5. L-Glutamate:NADP+ oxidoreductase (transaminating), EC 1.4.1.13
   H(+) + 2-oxoglutarate + L-glutamine zwitterion + NADPH <=> NADP(+) + 2 L-glutamate  (intracellular)
   Genes: Lbuc_0172 or Lbuc_1241
   KEGG R00114

6. Carbon-dioxide:ammonia ligase (ADP-forming,carbamate-phosphorylating), EC 6.3.4.16
   3 H(+) + carbamoyl phosphate(2-) + 2 ADP + phosphate <=> CO(2) + NH4(+) + H2O + 2 ATP  (intracellular)
   Genes: Lbuc_0317 or Lbuc_0467 or MetaCyc_GJNY_272_MONOMER
   KEGG R00149

7. carbonate hydro-lyase (carbon-dioxide-forming), EC 1.6.5.4, 4.2.1.1
   H(+) + bicarbonate <=> CO(2) + H2O  (intracellular)
   Genes: Lbuc_0568 or MetaCyc_GJNY_571_MONOMER
   KEGG R00132, R10092

8. Nitrile aminohydrolase, EC 3.5.5.1, 3.5.5.2, 3.5.5.5, 3.5.5.7
   2 H2O + a nitrile <=> NH4(+) + fatty acid anion  (intracellular)
   Genes: MetaCyc_GJNY_2281_MONOMER
   KEGG R00540

9. ATP:carbamate phosphotransferase, EC 2.7.2.2, 6.3.4.16
   ATP + carbamate <=> carbamoyl phosphate(2-) + ADP  (intracellular)
   Genes: Lbuc_0317 or Lbuc_0467
   KEGG R01395

Genes: Lbuc_0172, MetaCyc_GJNY_175_MONOMER, Lbuc_1159, MetaCyc_GJNY_1209_MONOMER, Lbuc_0568, MetaCyc_GJNY_571_MONOMER, Lbuc_0317, Lbuc_0467, Lbuc_1241, MetaCyc_GJNY_272_MONOMER, MetaCyc_GJNY_2281_MONOMER

Subsystem: Nitrogen metabolism